SRR9219891.asm1 (Gibbons-Lab/2021_microbiome_course_data), a genome-scale metabolic model of an organism or community that the file does not name: subsystems with one or two reactions
The model file names no subsystems; reactions are grouped by the subsystem or pathway that their identifiers have in BiGG, VMH, KEGG or MetaCyc, so a group may be only a fragment of its pathway.

Alternate Carbon
- H+ + L-Lactaldehyde + NADPH <=> 1,3-Propanediol + NADP+ in the cytosol. 1,3-propanediol dehydrogenase, encoded by k141_94_259.

Pantothenate and CoA biosynthesis
- 2-Dehydropantoate <=> 3-Methyl-2-oxobutanoate + Formaldehyde in the cytosol. 2-dehydropantoate formaldehyde-lyase (3-methyl-2-oxobutanoate-forming) (EC 2.1.2.11, 4.1.2.12), encoded by k141_102_24.
- Beta-Alanine + ATP + (R)-Pantoate => AMP + H+ + (R)-Pantothenate + Diphosphate in the cytosol. Pantoate---beta-alanine ligase (EC 6.3.2.1), encoded by k141_102_23.

Ubiquinone and other terpenoid-quinone biosynthesis
- 2-Oxoglutarate + H+ + Isochorismate <=> 2-Succinyl-6-hydroxy-2,4-cyclohexadiene-1-carboxylate + CO2 + Pyruvate in the cytosol. 2 succinyl 6 hydroxy 2 4 cyclohexadiene 1 carboxylate synthase (EC 2.2.1.9, 2.5.1.64, 4.1.1.71, 4.1.3.-, 4.2.99.20), encoded by k141_60_33.
- All-trans-Heptaprenyl diphosphate + Isopentenyl diphosphate => All-trans-Octaprenyl diphosphate + Diphosphate in the cytosol. R05611, encoded by k141_94_83.

Alanine, aspartate and glutamate metabolism
- 2-Oxoglutarate + Beta-Alanine <=> L-Glutamate + Malonate semialdehyde in the cytosol. 3-Aminopropanoate 2-oxoglutarate aminotransferase, encoded by k141_70_30.

Benzoate degradation
- CoA + 3-Oxoadipyl-CoA => Acetyl-CoA + Succinyl-CoA in the cytosol. 3-oxoadipyl-CoA thiolase (EC 2.3.1.16, 2.3.1.174), encoded by k141_61_47 or k141_97_94.

Urea cycle and metabolism of amino groups
- 4-Aminobutanal + H2O + NADP+ <=> 4-Aminobutanoate + 2 H+ + NADPH in the cytosol. 4-Aminobutyraldehyde:NAD+ oxidoreductase (EC 1.2.1.3), encoded by k141_111_248 or k141_95_50 or k141_96_58.

Cofactor and Prosthetic Group Biosynthesis, Thiamine Metabolism
- 4-Hydroxy-benzyl alcohol + NAD+ <=> 4-Hydroxybenzaldehyde + H+ + NADH in the cytosol. 4 hydroxy benzyl alcohol dehydrogenase, no gene assigned.

penicillin breakdown
- 6 Aminopenicillanic acid [extracellular space] <=> 6 Aminopenicillanic acid [periplasm]. 6 aminopenicillanic acid transport via outer membrane porin, encoded by k141_22_224 or k141_40_11 or k141_40_610 or k141_84_18.
- Penicillin G C16H18N2O4S [extracellular space] <=> Penicillin G C16H18N2O4S [periplasm]. Penicillin transport via outer membrane porin, encoded by k141_22_224 or k141_40_11 or k141_40_610 or k141_84_18.

PHB byosynthesis
- Acetoacetyl-CoA + H+ + NADPH <=> (R)-3-Hydroxybutyryl-CoA + NADP+ in the cytosol. Acetoacetyl CoA reductase (EC 1.1.1.36), encoded by k141_86_4.

Aminosugars metabolism
- N-Acetyl-D-glucosamine 6-phosphate <=> N-Acetyl-D-glucosamine 1-phosphate in the cytosol. Phosphoacetylglucosamine mutase (EC 5.4.2.3), encoded by k141_94_94.

Glycolysis/Gluconeogensis/Butanoate metabolism
- H+ + Pyruvate + Thiamine diphosphate => 2-(alpha-Hydroxyethyl)thiamine diphosphate + CO2 in the cytosol. Acetolactate synthase (step 1), no gene assigned.

Amino acid metabolism: Valine, Leucine and Isoleucine biosynthesis
- 2-(alpha-Hydroxyethyl)thiamine diphosphate + Pyruvate => (S)-2-Acetolactate + Thiamine diphosphate in the cytosol. Acetolactate synthase (step 2), encoded by k141_102_3 or k141_76_34 or k141_76_35.

Alternate Carbon, Butanediol Metabolism
- R Acetoin + CoA + NAD+ => Acetaldehyde + Acetyl-CoA + H+ + NADH in the cytosol. Acetoin dehydrogenase, encoded by k141_102_5 or k141_52_54.

Vitamins & Cofactor Biosynthesis
- Adenosyl cobinamide + H2O <=> Adenosyl-cobyric acid + 1-Aminopropan-2-ol in the cytosol. MNXR85327 (EC 3.5.1.90), no gene assigned.

Coenzymes and prosthetic groups
- 5-amino-1-(5-phospho-D-ribosyl)imidazole + H2O => 4-Amino-5-hydroxymethyl-2-methylpyrimidine + Glycolaldehyde + 0.5 O2 + Phosphate in the cytosol. 4 amino 5 hydroxymethyl 2 methylpyrimidine synthetase, encoded by k141_85_15.
- Dethiobiotin + 2 Sulfur => Biotin + Hydrogen sulfide in the cytosol. Biotin synthase (EC 2.8.1.6), encoded by k141_117_99.

IMP Biosynthesis
- 5-amino-1-(5-phospho-D-ribosyl)imidazole + CO2 <=> 5-amino-1-(5-phospho-D-ribosyl)imidazole-4-carboxylate + H+ in the cytosol. Phosphoribosylaminoimidazole carboxylase (EC 4.1.1.21), encoded by k141_52_192 or (k141_52_192 and k141_52_193).

Stickland Reaction
- (S)-3-Methyl-2-oxopentanoate + L-Glutamate <=> 2-Oxoglutarate + L-Isoleucine in the cytosol. Branched-chain-amino-acid transaminase, encoded by k141_97_6.
- 2-Oxoglutarate + D-Alanine <=> D-Glutamate + Pyruvate in the cytosol. D-alanine transaminase (EC 2.6.1.21), encoded by k141_70_138 or k141_97_6.

Ubiquinone Biosynthesis
- 2-Demethylmenaquinone 8 + S-Adenosyl-L-methionine + H+ => S-Adenosyl-L-homocysteine + Menaquinol 8 in the cytosol. S-adenosylmethione:2-demthylmenaquinone methyltransferase (menaquinone 8), encoded by k141_97_84.

beta-Alanine metabolism
- L-Carnosine + H2O => Beta-Alanine + L-Histidine in the cytosol. Nalpha-(beta-alanyl)-L-histidine hydrolase IR, encoded by k141_22_228.
- Beta-Alanine + Pyruvate <=> L-Alanine + Malonate semialdehyde in the cytosol. B alanine pyruvate aminotransferase (EC 2.6.1.18), encoded by k141_117_100.

Cofactor and Prosthetic Group Biosynthesis, Pantothenate and CoA Biosynthesis
- ATP + H+ + Pantetheine 4'-phosphate => Dephospho-CoA + Diphosphate in the cytosol. ATP:pantetheine-4'-phosphate adenylyltransferase (EC 2.7.7.3), encoded by k141_95_95.

Urea cycle/amino group metabolism
- L-Arginine + H2O => Ornithine + Urea in the cytosol. Arginase (EC 3.5.3.1), encoded by k141_61_121.

ARG transport
- L-Arginine [extracellular space] + Ornithine [cytosol] <=> L-Arginine [cytosol] + Ornithine [extracellular space]. Arginine/ornithine antiporter, encoded by k141_111_66.

Alternate Carbon and Nitrogen source, Ectoine Metabolism
- L-2,4-Diaminobutanoate + 2-Oxoglutarate + H+ <=> L-Aspartate 4-semialdehyde + L-Glutamate in the cytosol. DABA aminotransferase, no gene assigned.
- L-Aspartate 4-semialdehyde + H2O + NADP+ => L-Aspartate + 2 H+ + NADPH in the cytosol. L aspartate semialdehyde dehydrogenase  NADP, encoded by k141_70_29.

ROS Detoxification
- 2 Hydrogen peroxide => 2 H2O + O2 in the cytosol. Catalase (EC 1.11.1.21, 1.11.1.6), encoded by k141_111_234 or k141_62_90.
- 2 H+ + 2 Superoxide anion => Hydrogen peroxide + O2 in the cytosol. Superoxide dismutase (EC 1.15.1.1), encoded by k141_111_117 or k141_62_54.

Glycerolipid Synthesis
- CDP-Diacylglycerol Hp specific + H2O => CMP + 2 H+ + Phosphatidic acid Hp specific in the cytosol. CDAPPA HP (EC 3.6.1.26), encoded by k141_62_64.
- CTP + H+ + Phosphatidic acid Hp specific <=> CDP-Diacylglycerol Hp specific + Diphosphate in the cytosol. DASYN HP (EC 2.7.7.41), encoded by k141_102_68.

Other function
- Choline + FAD => Betaine aldehyde + FADH2 in the cytosol. Choline dehydrogenase  FAD dependent (EC 1.1.99.1), encoded by k141_52_64.

Carbon metabolism
- Carbon monoxide + 2 Oxidized ferredoxin + H2O <=> CO2 + 2 Reduced ferredoxin + 2 H+ in the cytosol. MNXR26399, encoded by k141_61_50 and k141_61_52.

Sulfite metabolism
- Hydrogen cyanide + Thiosulfate => H+ + Sulfite + Thiocyanate in the cytosol. Cyanide sulfurtransferase (EC 2.8.1.1), encoded by k141_111_259 or k141_28_103 or k141_60_255 or k141_70_36.
- Mercaptopyruvate + Sulfite => Pyruvate + Thiosulfate in the cytosol. 3-Mercaptopyruvate:Cyanide Sulfurtransferase, encoded by k141_111_259.

Aromatic Compounds Degradation, Phenylacetyl CoA Catabolom
- 2 Ferricytochrome c C42H52FeN8O6S2 [cytosol] + Reduced pyrroloquinoline-quinone [periplasm] => 2 Ferrocytochrome c C42H53FeN8O6S2 [cytosol] + Pyrroloquinoline-quinone [periplasm]. Cytochrome c reductase  pqq dependent, no gene assigned.
- Phenylethyl alcohol + Pyrroloquinoline-quinone + H+ => Phenylacetaldehyde + Reduced pyrroloquinoline-quinone in the periplasm. PhenylethylalcoholPQQ oxidoreductase, encoded by k141_102_13.

UTP/CTP de novo Synthesis
- (S)-Dihydroorotate + Menaquinone 6 => Menaquinol 6 + Orotate in the cytosol. DHORD3 (EC 1.3.3.1), encoded by k141_40_544.

Alternate Carbon, Ascorbate and Aldarate Metabolism
- 2,5-diketo-D-gluconate + H+ + NADPH => 2-Dehydro-D-gluconate + NADP+ in the cytosol. 2 5 diketo D gluconate reductase, encoded by k141_22_295.

Methionine Salvage
- 2,3-diketo-5-methylthio-1-phosphopentane + H2O => 1,2-Dihydroxy-5-(methylthio)pent-1-en-3-one + Phosphate in the cytosol. Enolase-phosphatase E1 (EC 3.1.3.77), no gene assigned.

Methane metabolism
- Formate + NAD+ => CO2 + NADH in the cytosol. Formate dehydrogenase (EC 1.2.1.2), encoded by k141_111_7 or k141_22_172 or k141_62_42 or k141_70_86 or k141_73_50 or (k141_111_7 and k141_62_44) or (k141_62_39 and k141_62_40 and k141_62_41 and k141_62_42).

Photosynthesis
- 2 Reduced ferredoxin + H+ + NADP+ <=> 2 Oxidized ferredoxin + NADPH in the cytosol. Ferredoxin---NADP+ reductase (EC 1.18.1.2), encoded by k141_52_56 or (k141_40_542 and k141_52_56).

Cholesterol metabolism
- Farnesyl diphosphate + Isopentenyl diphosphate => Geranylgeranyl diphosphate + Diphosphate in the cytosol. Farnesyltranstransferase (EC 2.5.1.29), encoded by k141_102_66 or k141_22_82 or k141_94_83.

Putative Transporters
- D-Glucarate [extracellular space] + H+ [extracellular space] => D-Glucarate [cytosol] + H+ [cytosol]. D-glucarate transport via proton symport, reversible, encoded by k141_70_155.
- 4-Aminobutanoate [cytosol] + L-Glutamate [extracellular space] <=> 4-Aminobutanoate [extracellular space] + L-Glutamate [cytosol]. 4-aminobutyrate/glutamate antiport, encoded by k141_96_2.

Glucan Metabolism
- Beta-1,3/1,4-glucan (Barley, n=4, Glc beta1->3,4 Glc) + 3 H2O => 4 D-Glucose in the cytosol. Glucan hydrolysis by beta-1,4- and beta-1,3 glucosidase, encoded by k141_84_100.
- Beta-1,3/1,4-glucan (Barley, n=6, Glc beta1->3,4 Glc) + 5 H2O => 6 D-Glucose in the cytosol. Glucan hydrolysis by beta-1,4- and beta-1,3 glucosidase, encoded by k141_84_100.

Calvin cycle/Pentose phosphate pathway
- (R)-S-Lactoylglutathione <=> Reduced glutathione + Methylglyoxal in the cytosol. Glyoxalase I; Ni-dependent (EC 4.4.1.5), encoded by k141_111_113.

Hydrogen production
- H+ + NADPH <=> Hydrogen + NADP+ in the cytosol. Bidirectional [NiFe] Hydrogenase (EC 1.12.1.3, 1.12.1.5), encoded by k141_40_517 and k141_60_49.

Teichoic acid biosynthesis
- All trans Hexaprenyl diphosphate + Isopentenyl diphosphate => All-trans-Heptaprenyl diphosphate + Diphosphate in the cytosol. Trans-hexaprenyltranstransferase (EC 2.5.1.-), encoded by k141_94_83.

Citrate cycle (TCA cycle)
- Isocitrate + NAD+ <=> 2-Oxoglutarate + CO2 + NADH in the cytosol. Isocitrate dehydrogenase (NAD) (EC 1.1.1.286, 1.1.1.41), encoded by k141_40_372.

Fatty acid elongation
- Acetyl-CoA + 20 H+ + 7 Malonyl CoA + 14 NADPH => 7 CO2 + 8 CoA + 6 H2O + Hexadecanoate (n-C16:0) + 14 NADP+ in the cytosol. B-ketoacyl synthetase (palmitate, n-C16:0) (EC 2.3.1.41, 2.3.1.85), encoded by k141_64_34 or (k141_40_413 and k141_40_417) or (k141_40_413 and k141_40_415 and k141_40_416 and k141_40_67) or (k141_102_73 and k141_111_81 and k141_40_413 and k141_40_415 and k141_40_416 and k141_40_417).

L-alpha-aminoadipic acid (L-AAA) biosynthesis
- 2-Oxoglutarate + L-Lysine <=> L 2 Aminoadipate 6 semialdehyde + L-Glutamate in the cytosol. R00457, no gene assigned.

Laminarine Metabolism
- H2O + Laminaribiose => 2 D-Glucose in the cytosol. Laminaribiase, encoded by k141_84_100.

Membrane Metabolism
- ATP + (R)-3-Hydroxybutanoate + 2 L-Lysine + 2 NADP+ + 3.5 O2 + Octanoyl-CoA (n-C8:0CoA) + Salicylate + L-Serine => ADP + Carboxymycobactin T (R=8 carbon, final carbon is carboxyl group) + CO2 + CoA + 5 H2O + 2 H+ + 2 NADPH + Phosphate in the cytosol. MCBTS3, encoded by k141_52_150 and k141_64_31 and k141_64_34 and k141_64_35.

Cofactor and Prosthetic Group Biosynthesis, Terpenoid backbone biosynthesis
- 2-C-methyl-D-erythritol 4-phosphate + CTP + H+ => 4-(cytidine 5'-diphospho)-2-C-methyl-D-erythritol + Diphosphate in the cytosol. 2-C-methyl-D-erythritol 4-phosphate cytidylyltransferase, encoded by k141_70_115.

1 2 Propanediol Catabolism
- CoA + NAD+ + Propanal => H+ + NADH + Propanoyl-CoA in the cytosol. Methylmalonate-semialdehyde dehydrogenase (propanol) (EC 1.2.1.87), encoded by k141_22_141 or k141_60_195.

Inositol Metabolism
- CoA + Malonate semialdehyde + NAD+ => Acetyl-CoA + CO2 + NADH in the cytosol. Methylmalonate-semialdehyde dehydrogenase (malonic semialdehyde) (EC 1.2.1.18, 1.2.1.27), encoded by k141_60_195.

Mannitol Metabolism
- D-Mannitol + NAD+ => D-Fructose + H+ + NADH in the cytosol. Mannitol dehydrogenase (fructose) (EC 1.1.1.11, 1.1.1.67), encoded by k141_111_276.
- D-Mannitol + NAD+ <=> H+ + D-Mannose + NADH in the cytosol. Mannitol dehydrogenase (EC 1.1.1.255), encoded by k141_111_276.

Cofactor biosynthesis: Folate biosynthesis
- 2 H+ + 5,10-Methylenetetrahydrofolate + NADPH => 5-Methyltetrahydrofolate + NADP+ in the cytosol. 5, 10 methylenetetrahydrofolate reductase NADPH (EC 1.5.1.20), encoded by k141_44_83.

Nitrite metabolism
- Reduced ferredoxin + 2 H+ + Nitrate => Oxidized ferredoxin + H2O + Nitrite in the cytosol. NAR_syn_2, encoded by k141_111_48.
- Nitrate + Reduced thioredoxin => H2O + Nitrite + Oxidized thioredoxin in the cytosol. NTRARz, encoded by k141_52_130.

Other
- H+ + Ammonia <=> Ammonium in the cytosol. Ammomnium proton dissociation, spontaneous (no gene).

NO3 transport
- Nitrate [extracellular space] <=> Nitrate [cytosol]. Nitrate transport, extracellular, encoded by k141_60_14.

Biomass and maintenance functions
- ATP + H2O => ADP + H+ + Phosphate in the cytosol. Nucleoside-triphosphatase (ATP) (EC 3.6.1.15, 3.6.1.3, 3.6.1.5, 3.6.1.8, 3.6.3.1, 3.6.3.10, 3.6.3.11, 3.6.3.12, 3.6.3.14, 3.6.3.15, 3.6.3.16, 3.6.3.17, 3.6.3.18, 3.6.3.19, 3.6.3.2, 3.6.3.20, 3.6.3.21, 3.6.3.22, 3.6.3.23, 3.6.3.24, 3.6.3.25, 3.6.3.26, 3.6.3.27, 3.6.3.28, 3.6.3.29, 3.6.3.3, 3.6.3.30, 3.6.3.31, 3.6.3.32, 3.6.3.33, 3.6.3.34, 3.6.3.35, 3.6.3.36, 3.6.3.37, 3.6.3.38, 3.6.3.39, 3.6.3.4, 3.6.3.40, 3.6.3.41, 3.6.3.42, 3.6.3.43, 3.6.3.44, 3.6.3.46, 3.6.3.47, 3.6.3.48, 3.6.3.49, 3.6.3.5, 3.6.3.50, 3.6.3.51, 3.6.3.52, 3.6.3.53, 3.6.3.54, 3.6.3.6, 3.6.3.7, 3.6.3.8, 3.6.3.9, 3.6.4.1, 3.6.4.10, 3.6.4.11, 3.6.4.12, 3.6.4.13, 3.6.4.2, 3.6.4.3, 3.6.4.4, 3.6.4.5, 3.6.4.6, 3.6.4.7, 3.6.4.8, 3.6.4.9), encoded by k141_52_90 or k141_86_90.
- ATP + H2O => ADP + H+ + Phosphate in the cytosol. ATP maintenance requirement (EC 3.6.1.15, 3.6.1.3, 3.6.1.5), no gene assigned.

Porphyrin and chlorophyll metabolism
- Dihydrosirohydrochlorin + NADP+ => H+ + NADPH + Sirohydrochlorin in the cytosol. PC2DHG, encoded by k141_28_153.

Gluconeogenesis
- H+ + Lipoamide + Pyruvate => S-Acetyldihydrolipoamide + CO2 in the cytosol. Pyruvate dehydrogenase (lipoamide) (EC 1.2.4.1), encoded by k141_102_3 or (k141_102_3 and k141_52_18) or (k141_102_3 and k141_22_185 and k141_52_18).
- S-Acetyldihydrolipoamide + CoA <=> Acetyl-CoA + Dihydrolipoamide in the cytosol. Pyruvate dehydrogenase (dihydrolipoamide) reversible (EC 2.3.1.12, 2.3.1.168), encoded by k141_102_4 or k141_44_33 or k141_52_18.

Pyruvate metabolism/TCA Reactions
- Bicarbonate + Phosphoenolpyruvate => Oxaloacetate + Phosphate in the cytosol. Phosphoenolpyruvate carboxylase, encoded by k141_62_103.

Glyoxylate Biosynthesis
- L 1 Pyrroline 3 hydroxy 5 carboxylate + H2O + H+ <=> L 4 Hydroxyglutamate semialdehyde in the cytosol. PHCHGS, no gene assigned.

Aromatic Compounds Degradation, Homogentisate pathway
- O2 + L-Phenylalanine + Tetrahydromonapterin => Dihydromonapterin + H2O + L-Tyrosine in the cytosol. L Phenylalanine tetrahydrobiopterinoxygen oxidoreductase  Tetrahydromonapterin, no gene assigned.

Phosphonate and phosphate metabolism
- H2O + NAD+ + Phosphonate <=> 3 H+ + NADH + Phosphate in the cytosol. PHNO, encoded by k141_73_28 or k141_73_29.

CoA Biosynthesis
- D-4'-Phosphopantothenate + ATP + L-Cysteine => N-((R)-4-Phosphopantothenoyl)-L-cysteine + AMP + H+ + Diphosphate in the cytosol. 4'-Phosphopantothenate:L-cysteine ligase (EC 6.3.2.5), encoded by k141_95_100.

Translation
- Alpha-D-Ribose 5-phosphate + Uracil => H2O + Pseudouridine 5 phosphate in the cytosol. Pseudouridylate synthase, encoded by k141_40_422 or k141_70_3.

Vitamin B6 metabolism
- O2 + Pyridoxine => Hydrogen peroxide + Pyridoxal in the cytosol. Pyridoxine oxidase (EC 1.1.3.12, 1.4.3.5), encoded by k141_22_173.
- H+ + NADPH + Pyridoxal => NADP+ + Pyridoxine in the cytosol. Pyridoxine:NADP+ 4-oxidoreductase (EC 1.1.1.65), encoded by k141_111_273 or k141_22_84.

Raffinose Metabolism
- H2O + Raffinose => D-Fructose + Melibiose in the cytosol. Raffinose hydrolyzing enzyme (EC 3.2.1.26), encoded by k141_70_141.

siderophore biosynthesis
- Isochorismate => Pyruvate + Salicylate in the cytosol. Salicylate synthase (EC 4.2.99.21), encoded by k141_64_40.

superoxide radicals degradation
- 2 H+ + 2 Superoxide anion => Hydrogen peroxide + O2 in the periplasm. Superoxide dismutase (EC 1.15.1.1), encoded by k141_111_108.

Glycogen and sucrose metabolism
- D-Fructose 6-phosphate + UDPglucose => H+ + Sucrose 6-phosphate + UDP in the cytosol. Sucrose phosphate synthase (EC 2.4.1.14), encoded by k141_84_191.

FUM transport
- Fumarate [extracellular space] + Succinate [cytosol] <=> Fumarate [cytosol] + Succinate [extracellular space]. Succinate:fumarate antiporter, encoded by k141_86_114.

Sulfur Cysteine and methionine metabolism
- 6 Reduced ferredoxin + 8 H+ + Sulfite => 6 Oxidized ferredoxin + 3 H2O + Hydrogen sulfide in the cytosol. Ferredoxin-sulfite reductase (EC 1.8.7.1), encoded by k141_70_125.

Aminosugar metabolism
- H2O + UDP-N-acetyl-D-glucosamine <=> N-Acetyl-D-mannosamine + H+ + UDP in the cytosol. UDP-N-acetyl-D-glucosamine 2-epimerase (Hydrolysis) (EC 3.2.1.183, 5.1.3.14, 5.1.3.7), encoded by k141_84_185 or k141_97_19.
- UDP-N-acetyl-D-glucosamine <=> UDP-N-acetyl-D-galactosamine in the cytosol. UDP-N-acetylglucosamine 4-epimerase (EC 5.1.3.2, 5.1.3.7), encoded by k141_117_115 or k141_84_185.

UREA CYCLE
- H2O + 2 H+ + Urea => CO2 + 2 Ammonium in the cytosol. Urease (EC 3.5.1.5), encoded by k141_70_92.